One subsystem of AGORA2 Streptococcus mitis SK321, a genome-scale metabolic model of Streptococcus mitis SK321, version 2.01: 5 reactions and 10 genes.

- S-Alkyl-L-cysteine S-oxide <=> 2-aminoacrylic acid + Alkyl sulfenate in the cytosol. S-Alkyl-L-cysteine S-oxide alkyl-sulfenate-lyase, encoded by SMSK321_RS04035.
- Acetoacetate + Coenzyme M + NADP+ <=> CO2 + NADPH + 2-(2-Oxopropylthio)ethanesulfonate in the cytosol. 2-mercaptoethanesulfonate,acetoacetate:NADP+ oxidoreductase, encoded by WP_000272290.1.
- H2O + S-Methyl-3-phospho-1-thio-D-glycerate <=> H+ + S-Methyl-1-thio-D-glycerate + phosphate in the cytosol. S-Methyl-3-phospho-1-thio-D-glycerate phosphohydrolase, encoded by WP_000200874.1 or SMSK321_RS10175.
- H+ + NADPH + Oxidized thioredoxin <=> NADP+ + Reduced thioredoxin in the cytosol. Thioredoxin reductase (EC 1.8.1.9), encoded by SMSK321_RS03680 or SMSK321_RS07210. MetaNetX MNXR84310.
- 2 Reduced glutathione + thiosulfate(2-) <=> Oxidized glutathione + Hydrogen sulfide + Sulfite in the cytosol. Thiosulfate thiol sulfurtransferase, encoded by WP_000887747.1 or SMSK321_RS06030 or KK076_RS05060 [WP_000863540.1] or WP_000639640.1. MetaNetX MNXR84885.

Subsystem: Sulfur metabolism